# Cardiolipin Biosynthesis CL(16:0/18:1(9Z)/22:6(4Z,7Z,10Z,13Z,16Z,19Z)/22:6(4Z,7Z,10Z,13Z,16Z,19Z)) (SMP0092730, PW093751)

Organism: Rattus norvegicus
Category: Metabolic

## Reactions
1. NADH + Dihydroxyacetone phosphate + Hydrogen Ion => NAD + Glycerol 3-phosphate; catalyst: Glycerol-3-phosphate dehydrogenase [NAD(+)], cytoplasmic (Gpd1l)
2. Palmityl-CoA + Glycerol 3-phosphate => Coenzyme A + LPA(16:0/0:0); catalyst: Glycerol-3-phosphate acyltransferase 2, mitochondrial (Gpat2)
3. Oleoyl-CoA + LPA(16:0/0:0) => Coenzyme A + PA(16:0/18:1(9Z)); catalyst: 1-acylglycerol-3-phosphate O-acyltransferase 1
4. Transport: PA(16:0/18:1(9Z)) [Mitochondrial Outer Membrane] => PA(16:0/18:1(9Z)) [Mitochondrial Inner Membrane]
5. PA(16:0/18:1(9Z)) + Cytidine triphosphate => CDP-DG(16:0/18:1(9Z)) + Pyrophosphate; catalyst: Phosphatidate cytidylyltransferase (Cds2); EC 2.7.7.41
6. CDP-DG(16:0/18:1(9Z)) + Glycerol 3-phosphate => Cytidine monophosphate + PGP(16:0/18:1(9Z)); catalyst: CDP-diacylglycerol--glycerol-3-phosphate 3-phosphatidyltransferase (Pgs1); EC 2.7.8.5
7. Water + PGP(16:0/18:1(9Z)) => PG(16:0/18:1(9Z)) + Phosphate; catalyst: Phosphatidylglycerophosphatase and protein-tyrosine phosphatase 1 (Ptpmt1)
8. PG(16:0/18:1(9Z)) + CDP-DG(22:6(4Z,7Z,10Z,13Z,16Z,19Z)/22:6(4Z,7Z,10Z,13Z,16Z,19Z)) => Cytidine monophosphate + CL(16:0/18:1(9Z)/22:6(4Z,7Z,10Z,13Z,16Z,19Z)/22:6(4Z,7Z,10Z,13Z,16Z,19Z)); catalyst: Cardiolipin synthase (CMP-forming) (Crls1)

## Linked pathways
Glycolysis via Dihydroxyacetone phosphate

## Proteins
Phosphatidate cytidylyltransferase (Cds2, G3V8W2); Phosphatidylglycerophosphatase and protein-tyrosine phosphatase 1 (Ptpmt1, G3V7B6); CDP-diacylglycerol--glycerol-3-phosphate 3-phosphatidyltransferase (Pgs1, D4A5W8); Cardiolipin synthase (CMP-forming) (Crls1, Q5U2V5); Glycerol-3-phosphate dehydrogenase [NAD(+)] (Gpd1l, D3ZAP9); Glycerol-3-phosphate acyltransferase 2, mitochondrial (Gpat2, D3ZI76); 1-acylglycerol-3-phosphate O-acyltransferase 1

## Metabolites
CDP-DG(16:0/18:1(9Z)); CDP-DG(22:6(4Z,7Z,10Z,13Z,16Z,19Z)/22:6(4Z,7Z,10Z,13Z,16Z,19Z)); CL(16:0/18:1(9Z)/22:6(4Z,7Z,10Z,13Z,16Z,19Z)/22:6(4Z,7Z,10Z,13Z,16Z,19Z)); Coenzyme A; Cytidine monophosphate; Cytidine triphosphate; Dihydroxyacetone phosphate; Glycerol 3-phosphate; Hydrogen Ion; LPA(16:0/0:0); NAD; NADH; Oleoyl-CoA; PA(16:0/18:1(9Z)); PG(16:0/18:1(9Z)); PGP(16:0/18:1(9Z)); Palmityl-CoA; Phosphate; Pyrophosphate; Water

## Description
Cardiolipin (CL) is an important component of the inner mitochondrial membrane where it constitutes about 20% of the total lipid composition. It is essential for the optimal function of numerous enzymes that are involved in mitochondrial energy metabolism (Wikipedia). Cardiolipin biosynthesis occurs mainly in the mitochondria, but there also exists an alternative synthesis route for CDP-diacylglycerol that takes place in the endoplasmic reticulum. This second route may supplement this pathway. All membrane-localized enzymes are coloured dark green in the image. First, dihydroxyacetone phosphate (or glycerone phosphate) from glycolysis is used by the cytosolic enzyme glycerol-3-phosphate dehydrogenase [NAD(+)] to synthesize sn-glycerol 3-phosphate. Second, the mitochondrial outer membrane enzyme glycerol-3-phosphate acyltransferase esterifies an acyl-group to the sn-1 position of sn-glycerol 3-phosphate to form 1-acyl-sn-glycerol 3-phosphate (lysophosphatidic acid or LPA). Third, the enzyme 1-acyl-sn-glycerol-3-phosphate acyltransferase converts LPA into phosphatidic acid (PA or 1,2-diacyl-sn-glycerol 3-phosphate) by esterifying an acyl-group to the sn-2 position of the glycerol backbone. PA is then transferred to the inner mitochondrial membrane to continue cardiolipin synthesis. Fourth, magnesium-dependent phosphatidate cytidylyltransferase catalyzes the conversion of PA into CDP-diacylglycerol. Fifth, CDP-diacylglycerol--glycerol-3-phosphate 3-phosphatidyltransferase synthesizes phosphatidylglycerophosphate (PGP). Sixth, phosphatidylglycerophosphatase and protein-tyrosine phosphatase dephosphorylates PGP to form phosphatidylglycerol (PG). Last, cardiolipin synthase catalyzes the synthesis of cardiolipin by transferring a phosphatidyl group from a second CDP-diacylglycerol to PG. It requires a divalent metal cation cofactor.